MegaModel for ASV00410;seqs=51580;samples=142 from 2 members (ModelSEED/MicrobiomeNotebooks): Peptide metabolism
Organism: an organism or community that the file does not name
15 reactions and 3 genes.
The model file names no subsystems; reactions are grouped by the subsystem or pathway that their identifiers have in BiGG, VMH, KEGG or MetaCyc, so a group may be only a fragment of its pathway.

1. Hydrolysis of L-alanyl-L-aspartate (ALAASP1c), EC 3.4.11.23
   L-alanyl-L-aspartate + H2O ⇌ L-alanine + L-aspartate  (cytosol)
   Genes: g.24438.CDS.1406 or g.24438.CDS.1391 or g.24438.CDS.1473
   MetaNetX MNXR63966

2. Hydrolysis of L-alanyl-L-glutamine (ALAGLN1c), EC 3.4.11.23
   L-alanyl-L-glutamine + H2O ⇌ L-glutamine + L-alanine  (cytosol)
   Genes: g.24438.CDS.1406 or g.24438.CDS.1391 or g.24438.CDS.1473
   MetaNetX MNXR63967

3. Hydrolysis of L-alanyl-L-glutamate (ALAGLU1c), EC 3.4.11.23
   L-alanyl-L-glutamate + H2O ⇌ L-alanine + L-glutamate  (cytosol)
   Genes: g.24438.CDS.1406 or g.24438.CDS.1391 or g.24438.CDS.1473
   MetaNetX MNXR46338

4. Hydrolysis of L-alanylglycine (ALAGLY1c), EC 3.4.11.23
   L-alanylglycine + H2O ⇌ Glycine + L-alanine  (cytosol)
   Genes: g.24438.CDS.1406 or g.24438.CDS.1391 or g.24438.CDS.1473
   MetaNetX MNXR63968

5. Hydrolysis of L-alanyl-L-histidine (ALAHIS1c), EC 3.4.11.23
   L-alanyl-L-histidine + H2O ⇌ L-histidine + L-alanine  (cytosol)
   Genes: g.24438.CDS.1406 or g.24438.CDS.1391 or g.24438.CDS.1473
   MetaNetX MNXR63969

6. Hydrolysis of L-alanyl-L-leucine (ALALEU1c), EC 3.4.11.23
   L-alanyl-L-leucine + H2O ⇌ L-leucine + L-alanine  (cytosol)
   Genes: g.24438.CDS.1406 or g.24438.CDS.1391 or g.24438.CDS.1473
   MetaNetX MNXR14387

7. Hydrolysis of L-alanyl-L-threonine (ALATHR1c), EC 3.4.11.23
   L-alanyl-L-threonine + H2O ⇌ L-threonine + L-alanine  (cytosol)
   Genes: g.24438.CDS.1391 or g.24438.CDS.1406 or g.24438.CDS.1473
   MetaNetX MNXR80879

8. Hydrolysis of L-methionyl-L-alanine (METALA1c), EC 3.4.11.23
   L-methionyl-L-alanine + H2O ⇌ L-alanine + L-methionine  (cytosol)
   Genes: g.24438.CDS.1391 or g.24438.CDS.1406 or g.24438.CDS.1473
   MetaNetX MNXR80876

9. Hydrolysis of Glycyl-L-methionine (GLYMET1c), EC 3.4.11.23
   Glycyl-L-methionine + H2O ⇌ L-methionine + Glycine  (cytosol)
   Genes: g.24438.CDS.1391 or g.24438.CDS.1406 or g.24438.CDS.1473
   MetaNetX MNXR63965

10. Hydrolysis of Glycyl-L-asparagine (GLYASN1c), EC 3.4.11.23
   Glycyl-L-asparagine + H2O ⇌ L-asparagine + Glycine  (cytosol)
   Genes: g.24438.CDS.1406 or g.24438.CDS.1391 or g.24438.CDS.1473
   MetaNetX MNXR63971

11. Hydrolysis of Glycyl-L-aspartate (GLYASP1c), EC 3.4.11.23
   Glycyl-L-aspartate + H2O ⇌ L-aspartate + Glycine  (cytosol)
   Genes: g.24438.CDS.1391 or g.24438.CDS.1406 or g.24438.CDS.1473
   MetaNetX MNXR63975

12. Hydrolysis of Glycyl-L-glutamine (GLYGLN1c), EC 3.4.11.23
   Glycyl-L-glutamine + H2O ⇌ L-glutamine + Glycine  (cytosol)
   Genes: g.24438.CDS.1391 or g.24438.CDS.1406 or g.24438.CDS.1473
   MetaNetX MNXR63972

13. Hydrolysis of Glycyl-L-glutamate (GLYGLU1c), EC 3.4.11.23
   Glycyl-L-glutamate + H2O ⇌ L-glutamate + Glycine  (cytosol)
   Genes: g.24438.CDS.1391 or g.24438.CDS.1406 or g.24438.CDS.1473
   MetaNetX MNXR63973

14. Hydrolysis of Glycyl-L-tyrosine (GLYTYR1c), EC 3.4.11.23
   Glycyl-L-tyrosine + H2O ⇌ L-tyrosine + Glycine  (cytosol)
   Genes: g.24438.CDS.1406 or g.24438.CDS.1391 or g.24438.CDS.1473
   MetaNetX MNXR29607

15. Gly-Cys aminopeptidase (AMPTASEGC)
   Gly-Cys + H2O → L-cysteine + Glycine  (cytosol)
   Genes: g.24438.CDS.1406 or g.24438.CDS.1391 or g.24438.CDS.1473
   MetaNetX MNXR29604

Genes: g.24438.CDS.1406, g.24438.CDS.1391, g.24438.CDS.1473